Lahtvee2016 - Automatically generated model for S. cerevisiae - etoh20_1 (BioModels MODEL1511100000): Folate metabolism
Organism: Saccharomyces cerevisiae
3 reactions.

1. Dihydrofolate reductase, EC 1.5.1.3
   dihydrofolate + NADPH -> tetrahydrofolate + NADP(+)  (cytosol)

2. 5-formyltetrahydrofolate cyclo-ligase, EC 6.3.3.2
   ATP + 10-formyltetrahydrofolate -> ADP + 5-methyltetrahydrofolate + phosphate  (cytosol)

3. Dihydrofolate reductase, EC 1.5.1.3
   dihydrofolate + NADPH -> tetrahydrofolate + NADP(+)  (mitochondria)